Methionine and cysteine metabolism in Helicobacter pylori NQ4200
Subsystem of AGORA2 Helicobacter pylori NQ4200, a genome-scale metabolic model of Helicobacter pylori NQ4200, version 2.01. It holds 13 reactions and 12 genes.
Reactions are grouped by the subsystem they have in other AGORA2 strains.

1. 3-Mercaptopyruvate Sulfurtransferase (MCPST), EC 2.8.1.2
   hydrogen cyanide + 3-mercaptopyruvate => proton + Pyruvate + thiocyanate  (cytoplasm)
   Genes: WP_001155641.1 or WP_000376976.1 or AYS60_RS06115

2. L-methionine-S-oxide reductase, reversible (METSOXR1r), EC 1.8.4.13, 1.8.4.14
   L-Methionine Sulfoxide + Reduced thioredoxin <=> Water + L-methionine + Oxidized thioredoxin  (cytoplasm)
   Genes: AYS60_RS00585

3. Methionine Adenosyltransferase (METAT), EC 2.5.1.6
   ATP + Water + L-methionine => S-Adenosyl-L-methionine + hydrogenphosphate + Diphosphate  (cytoplasm)
   Genes: AYS60_RS00445

4. S-adenosyl-L-methionine:S-adenosyl-L-methionine 3-amino-3-carboxypropyltransferase (AMTH3A3CPT)
   3 S-Adenosyl-L-methionine <=> 3 5-Methylthioadenosine + 4 proton + Nicotianamine  (cytoplasm)
   Genes: WP_000604000.1

5. cysteine synthase (Thiosulfate) (CYSS3r), EC 2.5.1.47
   O-Acetyl-L-serine + Reduced thioredoxin + thiosulfate(2-) <=> Acetate + L-cysteine + proton + Sulfite + Oxidized thioredoxin  (cytoplasm)
   Genes: WP_000604000.1

6. Cysteine Desulfhydrase (CYSDS), EC 4.4.1.1
   L-cysteine + Water => Hydrogen sulfide + Ammonium + Pyruvate  (cytoplasm)
   Genes: AYS60_RS00020 or WP_001242881.1

7. cysteine synthase (CYSS), EC 2.5.1.47
   O-Acetyl-L-serine + Hydrogen sulfide => Acetate + L-cysteine + proton  (cytoplasm)
   Genes: 992024.3.6_8.peg

8. 3-Mercaptopyruvate:Cyanide Sulfurtransferase (HMR_6515), EC 2.8.1.2
   3-mercaptopyruvate + Sulfite => Pyruvate + thiosulfate(2-)  (cytoplasm)
   Genes: WP_000376976.1 or WP_001155641.1 or AYS60_RS06115

9. S-ribosylhomocysteine cleavage enzyme (RHCCE), EC 4.4.1.21
   S-Ribosyl-L-homocysteine => 4,5-dihydroxy-2,3-pentanedione + L-homocysteine  (cytoplasm)
   Genes: AYS60_RS00015

10. Cystathionine Beta-Synthase (CYSTS), EC 4.2.1.22
   L-homocysteine + L-serine => L-cystathionine + Water  (cytoplasm)
   Genes: 992024.3.6_8.peg

11. Cystathionine G-Lyase (CYSTGL), EC 4.4.1.1
   L-cystathionine + Water => 2-Oxobutanoate + L-cysteine + Ammonium  (cytoplasm)
   Genes: AYS60_RS00020

12. Serine acetyltransferase (EC 2.3.1.30) (SERATi)
   Acetyl-CoA + L-serine => O-Acetyl-L-serine + Coenzyme A  (cytoplasm)
   Genes: 992024.3.1085_1.peg

13. L-Serine Ammonia-Lyase Ec:4.3.1.17 (r0060)
   L-serine => Ammonium + Pyruvate  (cytoplasm)
   Genes: AYS60_RS00135 and AYS60_RS00135